A KEGG organism pathway
Organism: Enterobacter cloacae subsp. cloacae ATCC 13047 (Prokaryotes > Bacteria > Enterobacteria > Enterobacter)
The steps and any description are KEGG's general ones. This genome's genes are matched to them by orthology.

Reaction sequence 1
1) Sulfate => Adenylyl sulfate. ATP + Sulfate <=> Diphosphate + Adenylyl sulfate (R00529, EC 2.7.7.4). Catalysed by sulfate adenylyltransferase subunit 1: ECL_04100; sulfate adenylyltransferase subunit 2: ECL_04101.
2) Adenylyl sulfate => 3'-Phosphoadenylyl sulfate. ATP + Adenylyl sulfate <=> ADP + 3'-Phosphoadenylyl sulfate (R00509, EC 2.7.1.25). Catalysed by adenylylsulfate kinase: ECL_04099.
3) 3'-Phosphoadenylyl sulfate => Sulfite. Thioredoxin + 3'-Phosphoadenylyl sulfate <=> Thioredoxin disulfide + Sulfite + Adenosine 3',5'-bisphosphate (R02021, EC 1.8.4.8). Catalysed by phosphoadenosine phosphosulfate reductase: ECL_04104.
4) Sulfite => Hydrogen sulfide. Hydrogen sulfide + 3 NADP+ + 3 H2O <=> Sulfite + 3 NADPH + 3 H+ (R00858, EC 1.8.1.2). Catalysed by sulfite reductase (NADPH) flavoprotein alpha-component: ECL_04106; sulfite reductase (NADPH) hemoprotein beta-component: ECL_04105.

Further reactions
  Hydrogen sulfide => L-Cysteine. O-Acetyl-L-serine + Hydrogen sulfide <=> L-Cysteine + Acetate (R00897, EC 2.5.1.47). Catalysed by cysteine synthase: ECL_01206, ECL_03744.

Name of this pathway: Sulfur cycle - Enterobacter cloacae subsp. cloacae ATCC 13047
KEGG pathway enc01320
Class: Pathway map

Modules complete in this genome
  Cysteine biosynthesis, serine => cysteine (M00021)
  Assimilatory sulfate reduction, sulfate => H2S (M00176)
